KBase model GCF_000014385.1: Histidine metabolism
Organism: Oenococcus oeni PSU-1
9 reactions.
The model file names no subsystems; reactions are grouped by the subsystem or pathway that their identifiers have in BiGG, VMH, KEGG or MetaCyc, so a group may be only a fragment of its pathway.

- ATP + PRPP => PPi + H+ + Phosphoribosyl-ATP in the cytosol. 1-(5-phospho-D-ribosyl)-ATP:diphosphate phospho-alpha-D-ribosyl-transferase (EC 2.4.2.17), no gene assigned.
- H2O + Phosphoribosyl-ATP => PPi + 2 H+ + Phosphoribosyl-AMP in the cytosol. Phosphoribosyl-ATP pyrophosphohydrolase (EC 3.6.1.31), no gene assigned.
- H2O + Phosphoribosyl-AMP => phosphoribosylformiminoaicar-phosphate in the cytosol. 1-(5-phospho-D-ribosyl)-AMP 1,6-hydrolase (EC 3.5.4.19), no gene assigned.
- H+ + phosphoribosylformiminoaicar-phosphate => phosphoribulosylformimino-AICAR-phosphate in the cytosol. N-(5'-Phospho-D-ribosylformimino)-5-amino-1- (5''-phospho-D-ribosyl)-4-imidazolecarboxamide ketol-isomerase (EC 5.3.1.16), no gene assigned.
- L-Glutamine + phosphoribulosylformimino-AICAR-phosphate => L-Glutamate + 2 H+ + D-erythro-imidazol-glycerol-phosphate + AICAR in the cytosol. Imidazole-glycerol-3-phosphate synthase (EC 2.4.2.-, 4.1.3.-, 4.3.2.10), no gene assigned.
- L-Glutamate + imidazole acetol-phosphate => 2-Oxoglutarate + L-histidinol-phosphate in the cytosol. 5-Amino-2-oxopentanoate:2-oxoglutarate aminotransferase (EC 2.6.1.9), no gene assigned.
- H2O + L-histidinol-phosphate => Phosphate + L-Histidinol in the cytosol. L-Histidinol-phosphate phosphohydrolase (EC 3.1.3.15), no gene assigned.
- H2O + 2 NAD + L-Histidinol => 2 NADH + 3 H+ + L-Histidine in the cytosol. L-Histidinol:NAD+ oxidoreductase (EC 1.1.1.23), no gene assigned.
- D-erythro-imidazol-glycerol-phosphate => H2O + imidazole acetol-phosphate in the cytosol. D-erythro-1-(Imidazol-4-yl)glycerol 3-phosphate hydro-lyase (EC 4.2.1.19), no gene assigned.